A KEGG organism pathway
Organism: Chryseobacterium nakagawai (Prokaryotes > Bacteria > Bacteroidota > Chryseobacterium) (part 5 of 6)
The steps and any description are KEGG's general ones. This genome's genes are matched to them by orthology.

[Further reactions]
* Links beta-Carotene and Zeaxanthin. beta-Carotene + 4 Reduced ferredoxin + 2 H+ + 2 Oxygen <=> Zeaxanthin + 4 Oxidized ferredoxin + 2 H2O (R09747, EC 1.14.15.24). Catalysed by beta-carotene 3-hydroxylase: EG343_20550.
* CoA <=> Acyl-carrier protein. CoA + Apo-[acyl-carrier protein] <=> Adenosine 3',5'-bisphosphate + Acyl-carrier protein (R01625, EC 2.7.8.-). Catalysed by 4'-phosphopantetheinyl transferase: EG343_14245.
* Acyl-carrier protein <=> Pantetheine 4'-phosphate. Acyl-carrier protein + H2O <=> Pantetheine 4'-phosphate + Apo-[acyl-carrier protein] (R01623, EC 3.1.4.14). Catalysed by acyl carrier protein phosphodiesterase: EG343_10355.
* Hexadecanoyl-[acp] <=> Hexadecenoyl-[acyl-carrier protein]. Hexadecanoyl-[acp] + 2 Reduced ferredoxin + Oxygen + 2 H+ <=> Hexadecenoyl-[acyl-carrier protein] + 2 Oxidized ferredoxin + 2 H2O (R08161, EC 1.14.19.2). Catalysed by acyl-[acyl-carrier protein] desaturase: EG343_00100.
* Acetoacetyl-CoA <=> (S)-3-Hydroxybutanoyl-CoA. (S)-3-Hydroxybutanoyl-CoA + NADP+ <=> Acetoacetyl-CoA + NADPH + H+ (R01976, EC 1.1.1.157). Catalysed by 3-hydroxybutyryl-CoA dehydrogenase: EG343_04635, EG343_17145.
* Propanoyl-CoA <=> 2-Methylacetoacetyl-CoA. Propanoyl-CoA + Acetyl-CoA <=> CoA + 2-Methylacetoacetyl-CoA (R00927, EC 2.3.1.16). Catalysed by acetyl-CoA acyltransferase: EG343_00535.
* Fumarate <=> L-Aspartate. L-Aspartate <=> Fumarate + Ammonia (R00490, EC 4.3.1.1). Catalysed by aspartate ammonia-lyase: aspA (EG343_19760).
* L-Glutamate <=> L-Glutamine. L-Glutamine + H2O <=> L-Glutamate + Ammonia (R00256, EC 3.5.1.2, 6.3.5.5). Catalysed by glutaminase: glsA (EG343_06380); carbamoyl-phosphate synthase large subunit: EG343_23885; carbamoyl-phosphate synthase small subunit: EG343_23875.
* 2-Oxoglutaramate <=> 2-Oxoglutarate. 2-Oxoglutaramate + H2O <=> 2-Oxoglutarate + Ammonia (R00269, EC 3.5.1.3). Catalysed by omega-amidase: EG343_13205.
* L-Glutamate <=> D-Glutamate (R00260, EC 5.1.1.3). Catalysed by glutamate racemase: EG343_17700.
* L-Glutamate <=> (S)-1-Pyrroline-5-carboxylate. (S)-1-Pyrroline-5-carboxylate + NAD+ + 2 H2O <=> L-Glutamate + NADH + H+ (R00707, EC 1.2.1.88). Catalysed by 1-pyrroline-5-carboxylate dehydrogenase: pruA.
* (4R)-4-Hydroxy-2-oxoglutarate <=> L-erythro-4-Hydroxyglutamate. L-erythro-4-Hydroxyglutamate + 2-Oxoglutarate <=> (4R)-4-Hydroxy-2-oxoglutarate + L-Glutamate (R05052, EC 2.6.1.1). Catalysed by aspartate aminotransferase: EG343_02315, EG343_09295, EG343_25480.
* L-erythro-4-Hydroxyglutamate <=> L-1-Pyrroline-3-hydroxy-5-carboxylate. L-1-Pyrroline-3-hydroxy-5-carboxylate + NAD+ + 2 H2O <=> L-erythro-4-Hydroxyglutamate + NADH + H+ (R04444, EC 1.2.1.88). Catalysed by 1-pyrroline-5-carboxylate dehydrogenase: pruA.
* L-erythro-4-Hydroxyglutamate <=> L-1-Pyrroline-3-hydroxy-5-carboxylate. L-1-Pyrroline-3-hydroxy-5-carboxylate + NADP+ + 2 H2O <=> L-erythro-4-Hydroxyglutamate + NADPH + H+ (R04445, EC 1.2.1.88). Catalysed by 1-pyrroline-5-carboxylate dehydrogenase: pruA.
* L-erythro-4-Hydroxyglutamate <=> L-4-Hydroxyglutamate semialdehyde. L-erythro-4-Hydroxyglutamate + NADH + H+ <=> L-4-Hydroxyglutamate semialdehyde + NAD+ + H2O (R05051, EC 1.2.1.88). Catalysed by 1-pyrroline-5-carboxylate dehydrogenase: pruA.
* Glycine <=> L-2-Amino-3-oxobutanoic acid. Acetyl-CoA + Glycine <=> CoA + L-2-Amino-3-oxobutanoic acid (R00371, EC 2.3.1.29). Catalysed by glycine C-acetyltransferase: EG343_02195, kbl (EG343_22885), EG343_25285.
* Glycine <=> L-Threonine. L-Threonine <=> Glycine + Acetaldehyde (R00751, EC 4.1.2.48). Catalysed by threonine aldolase: EG343_02090.
* L-Aspartate <=> D-Aspartate (R00491, EC 5.1.1.13). Catalysed by aspartate racemase: EG343_04320.
* Acetate <=> Acetyl adenylate. ATP + Acetate <=> Diphosphate + Acetyl adenylate (R00316, EC 6.2.1.1). Catalysed by acetyl-CoA synthetase: acs.
* Acetyl adenylate <=> Acetyl-CoA. Acetyl adenylate + CoA <=> AMP + Acetyl-CoA (R00236, EC 6.2.1.1). Catalysed by acetyl-CoA synthetase: acs.
* Acetaldehyde <=> Acetate. Acetaldehyde + NAD+ + H2O <=> Acetate + NADH + H+ (R00710, EC 1.2.1.3). Catalysed by aldehyde dehydrogenase (NAD+): EG343_02765.
* Acetaldehyde <=> Acetate. Acetaldehyde + NADP+ + H2O <=> Acetate + NADPH + H+ (R00711, EC 1.2.1.-). Catalysed by aldehyde dehydrogenase: EG343_07565.
* alpha-D-Ribose 1,2-cyclic phosphate 5-phosphate <=> D-Ribose 1,5-bisphosphate. alpha-D-Ribose 1,2-cyclic phosphate 5-phosphate + H2O <=> D-Ribose 1,5-bisphosphate (R10205, EC 3.1.4.55). Catalysed by phosphoribosyl 1,2-cyclic phosphate phosphodiesterase: EG343_21885.
* Pyruvate <=> Acetyl-CoA. Pyruvate + CoA + NAD+ <=> Acetyl-CoA + CO2 + NADH + H+ (R00209, EC 1.2.1.104). Catalysed by pyruvate dehydrogenase E1 component subunit alpha: pdhA (EG343_00225); pyruvate dehydrogenase E1 component subunit beta: EG343_08970; dihydrolipoyl dehydrogenase: lpdA; pyruvate dehydrogenase E2 component (dihydrolipoyllysine-residue acetyltransferase): EG343_00230.
* Pyruvate <=> L-Cysteine. L-Cysteine + H2O <=> Hydrogen sulfide + Pyruvate + Ammonia (R00782, EC 4.4.1.1). Catalysed by cystathionine gamma-lyase: EG343_07800.
* L-Cystine <=> Thiocysteine. L-Cystine + H2O <=> Pyruvate + Ammonia + Thiocysteine (R02408, EC 4.4.1.1). Catalysed by cystathionine gamma-lyase: EG343_07800.
* L-Cysteate <=> 3-Sulfopyruvate. L-Cysteate + 2-Oxoglutarate <=> 3-Sulfopyruvate + L-Glutamate (R02433, EC 2.6.1.1). Catalysed by aspartate aminotransferase: EG343_02315, EG343_09295, EG343_25480.
* L-Cysteate <=> Pyruvate. L-Cysteate + H2O <=> Pyruvate + HSO3- + Ammonia (R07634, EC 4.4.1.25). Catalysed by L-cysteate sulfo-lyase: EG343_05330.
* D-Alanine <=> D-Alanyl-D-alanine. ATP + 2 D-Alanine <=> ADP + Orthophosphate + D-Alanyl-D-alanine (R01150, EC 6.3.2.4). Catalysed by D-alanine-D-alanine ligase: EG343_17675.
* Pyruvate <=> Mercaptopyruvate. Mercaptopyruvate + Thioredoxin <=> Hydrogen sulfide + Pyruvate + Thioredoxin disulfide (R03105, EC 2.8.1.2). Catalysed by thiosulfate/3-mercaptopyruvate sulfurtransferase: EG343_14510, EG343_21310.
* Pyruvate <=> Acetate. Pyruvate + Ubiquinone + H2O <=> Acetate + Ubiquinol + CO2 (R03145, EC 1.2.5.1). Catalysed by pyruvate dehydrogenase (quinone): EG343_13170.
* 3-Sulfinylpyruvate <=> 3-Sulfino-L-alanine. 3-Sulfino-L-alanine + 2-Oxoglutarate <=> 3-Sulfinylpyruvate + L-Glutamate (R02619, EC 2.6.1.1). Catalysed by aspartate aminotransferase: EG343_02315, EG343_09295, EG343_25480.
* L-Cysteine + [Enzyme]-cysteine <=> [Enzyme]-S-sulfanylcysteine. [Enzyme]-cysteine + L-Cysteine <=> [Enzyme]-S-sulfanylcysteine + L-Alanine (R07460, EC 2.8.1.7). Catalysed by cysteine desulfurase: EG343_19990.
* Mercaptopyruvate <=> L-Cysteine. L-Cysteine + 2-Oxoglutarate <=> Mercaptopyruvate + Glutamate (R00896, EC 2.6.1.1). Catalysed by aspartate aminotransferase: EG343_02315, EG343_09295, EG343_25480.
* Methylglyoxal <=> Hydroxyacetone. Methylglyoxal + NADPH + H+ <=> Hydroxyacetone + NADP+ (R02528, EC 1.1.1.-). Catalysed by NADP-dependent alcohol dehydrogenase: EG343_23605.
* Phosphoenolpyruvate <=> Pyruvate. Nucleoside triphosphate + Pyruvate <=> NDP + Phosphoenolpyruvate (R02320, EC 2.7.1.40). Catalysed by pyruvate kinase: pyk.
* Oxaloacetate <=> L-Aspartate. L-Aspartate + H2O + Oxygen <=> Oxaloacetate + Ammonia + Hydrogen peroxide (R00357, EC 1.4.3.16). Catalysed by L-aspartate oxidase: nadB.
* Glyoxylate <=> Glycolate. Glycolate + NAD+ <=> Glyoxylate + NADH + H+ (R00717, EC 1.1.1.26). Catalysed by glyoxylate reductase: EG343_04595.
* 2-Oxoglutarate <=> Succinyl-CoA. 2-Oxoglutarate + CoA + NAD+ <=> Succinyl-CoA + CO2 + NADH + H+ (R08549, EC 1.2.1.105). Catalysed by 2-oxoglutarate dehydrogenase E1 component: EG343_02800; dihydrolipoyl dehydrogenase: lpdA; 2-oxoglutarate dehydrogenase E2 component (dihydrolipoamide succinyltransferase): EG343_02710, odhB.
* D-Glutamate <=> D-Glutamine. D-Glutamine + H2O <=> D-Glutamate + Ammonia (R01579, EC 3.5.1.2). Catalysed by glutaminase: glsA.
* (S)-3-Hydroxyisobutyrate <=> (S)-Methylmalonate semialdehyde. (S)-3-Hydroxyisobutyrate + NAD+ <=> (S)-Methylmalonate semialdehyde + NADH + H+ (R05066, EC 1.1.1.31). Catalysed by 3-hydroxyisobutyrate dehydrogenase: mmsB (EG343_05820).
* (S)-Methylmalonate semialdehyde <=> Propanoyl-CoA. (S)-Methylmalonate semialdehyde + CoA + NAD+ <=> Propanoyl-CoA + CO2 + NADH + H+ (R00935, EC 1.2.1.27). Catalysed by malonate-semialdehyde dehydrogenase (acetylating) / methylmalonate-semialdehyde dehydrogenase: EG343_05805.
* (S)-Methylmalonate semialdehyde <=> Methylmalonate. (S)-Methylmalonate semialdehyde + NAD+ + H2O <=> Methylmalonate + NADH + H+ (R03869, EC 1.2.1.3). Catalysed by aldehyde dehydrogenase (NAD+): EG343_02765.
* D-Phenylalanine <=> Phenylpyruvate. D-Phenylalanine + H2O + Quinone <=> Phenylpyruvate + Ammonia + Hydroquinone (R01374, EC 1.4.5.1). Catalysed by D-amino-acid dehydrogenase: EG343_01725.
* Phenylpyruvate <=> 2-Hydroxyphenylacetate. Phenylpyruvate + Oxygen <=> 2-Hydroxyphenylacetate + CO2 (R01372, EC 1.13.11.27). Catalysed by 4-hydroxyphenylpyruvate dioxygenase: hppD.
* L-Phenylalanine <=> 2-Phenylacetamide. L-Phenylalanine + Oxygen <=> 2-Phenylacetamide + CO2 (R00698, EC 1.11.1.21). Catalysed by catalase-peroxidase: katG (EG343_09205).
* Mandelonitrile <=> Prunasin. Prunasin + H2O <=> Mandelonitrile + D-Glucose (R02558, EC 3.2.1.21). Catalysed by beta-glucosidase: bglX (EG343_00020), bglX (EG343_04790), EG343_06255.
* Prunasin <=> Amygdalin. Prunasin + D-Glucose <=> Amygdalin + H2O (R02985, EC 3.2.1.21). Catalysed by beta-glucosidase: bglX, EG343_06255.
* Quercetin <=> Isoquercitrin. Isoquercitrin + H2O <=> Quercetin + beta-D-Glucose (R13065, EC 3.2.1.21). Catalysed by beta-glucosidase: bglX, EG343_06255.
* 4-Coumaryl alcohol <=> p-Hydroxyphenyl lignin (R04007, EC 1.11.1.21). Catalysed by catalase-peroxidase: katG.
* Coniferyl alcohol <=> Guaiacyl lignin (R02596, EC 1.11.1.21). Catalysed by catalase-peroxidase: katG.
* Sinapyl alcohol <=> Syringyl lignin (R03919, EC 1.11.1.21). Catalysed by catalase-peroxidase: katG.
* Itaconate <=> Itaconyl-CoA. ATP + Itaconate + CoA <=> ADP + Orthophosphate + Itaconyl-CoA (R02404, EC 6.2.1.5). Catalysed by succinyl-CoA synthetase alpha subunit: sucD; succinyl-CoA synthetase beta subunit: EG343_09765.
* GTP <=> Guanosine 3'-diphosphate 5'-triphosphate. ATP + GTP <=> AMP + Guanosine 3'-diphosphate 5'-triphosphate (R00429, EC 2.7.6.5). Catalysed by GTP diphosphokinase / guanosine-3',5'-bis(diphosphate) 3'-diphosphatase: EG343_23770.
* Guanosine 3'-diphosphate 5'-triphosphate <=> Guanosine 3',5'-bis(diphosphate). Guanosine 3'-diphosphate 5'-triphosphate + H2O <=> Guanosine 3',5'-bis(diphosphate) + Orthophosphate (R03409, EC 3.6.1.11, 3.6.1.40). Catalysed by exopolyphosphatase / guanosine-5'-triphosphate,3'-diphosphate pyrophosphatase: EG343_08160.
* Guanosine 3',5'-bis(diphosphate) <=> GDP. Guanosine 3',5'-bis(diphosphate) + H2O <=> GDP + Diphosphate (R00336, EC 3.1.7.2). Catalysed by GTP diphosphokinase / guanosine-3',5'-bis(diphosphate) 3'-diphosphatase: EG343_23770.
* GDP <=> GTP. GTP + Pyruvate <=> GDP + Phosphoenolpyruvate (R00430, EC 2.7.1.40). Catalysed by pyruvate kinase: pyk.
* Guanine <=> GMP. GMP + Diphosphate <=> Guanine + 5-Phospho-alpha-D-ribose 1-diphosphate (R01229, EC 2.4.2.8). Catalysed by hypoxanthine phosphoribosyltransferase: EG343_19865.
* Xanthine <=> Xanthosine 5'-phosphate. Xanthosine 5'-phosphate + Diphosphate <=> Xanthine + 5-Phospho-alpha-D-ribose 1-diphosphate (R02142, EC 2.4.2.8). Catalysed by hypoxanthine phosphoribosyltransferase: EG343_19865.
* Xanthosine 5'-phosphate <=> Xanthosine. Xanthosine 5'-phosphate + H2O <=> Xanthosine + Orthophosphate (R02719, EC 3.1.3.5). Catalysed by 5'-nucleotidase: EG343_09725, EG343_18490; 5'/3'-nucleotidase: surE.
* Xanthosine <=> Xanthine. Xanthosine + Orthophosphate <=> Xanthine + alpha-D-Ribose 1-phosphate (R02297, EC 2.4.2.1). Catalysed by purine-nucleoside phosphorylase: EG343_10700; purine-nucleoside phosphorylase: deoD.
* dGTP <=> dGMP. dGTP + H2O <=> dGMP + Diphosphate (R01855, EC 3.6.1.-). Catalysed by XTP/dITP diphosphohydrolase: rdgB (EG343_22540).
* dGTP <=> Deoxyguanosine. dGTP + H2O <=> Deoxyguanosine + Triphosphate (R01856, EC 3.1.5.1). Catalysed by dGTPase: EG343_04280.
* Deoxyguanosine <=> dGMP. dGMP + H2O <=> Deoxyguanosine + Orthophosphate (R01968, EC 3.1.3.5). Catalysed by 5'-nucleotidase: EG343_09725, EG343_18490; 5'/3'-nucleotidase: surE.
* Deoxyguanosine <=> Guanine. Deoxyguanosine + Orthophosphate <=> Guanine + 2-Deoxy-D-ribose 1-phosphate (R01969, EC 2.4.2.1). Catalysed by purine-nucleoside phosphorylase: EG343_10700; purine-nucleoside phosphorylase: deoD.
* Dihydrofolate <=> Folate. Dihydrofolate + NAD+ <=> Folate + NADH + H+ (R02235, EC 1.5.1.3). Catalysed by dihydrofolate reductase: EG343_17655.
* Folate <=> Tetrahydrofolate. Tetrahydrofolate + 2 NAD+ <=> Folate + 2 NADH + 2 H+ (R00937, EC 1.5.1.3). Catalysed by dihydrofolate reductase: EG343_17655.
* Folinic acid <=> 5,10-Methenyltetrahydrofolate. ATP + Folinic acid + H+ <=> ADP + Orthophosphate + 5,10-Methenyltetrahydrofolate (R02301, EC 6.3.3.2). Catalysed by 5-formyltetrahydrofolate cyclo-ligase: EG343_16245.
* Tetrahydrofolate <=> 10-Formyltetrahydrofolate. L-Methionyl-tRNA + 10-Formyltetrahydrofolate <=> Tetrahydrofolate + N-Formylmethionyl-tRNA (R03940, EC 2.1.2.9). Catalysed by methionyl-tRNA formyltransferase: EG343_09410.
* Tetrahydrofolate <=> 5,10-Methenyltetrahydrofolate. 5'-Phosphoribosylglycinamide + 5,10-Methenyltetrahydrofolate + H2O <=> 5'-Phosphoribosyl-N-formylglycinamide + Tetrahydrofolate (R04326, EC 2.1.2.2). Catalysed by phosphoribosylglycinamide formyltransferase 1: purN.
* Folate <=> Tetrahydrofolate. Tetrahydrofolate + 2 NADP+ <=> Folate + 2 NADPH + 2 H+ (R00940, EC 1.5.1.3). Catalysed by dihydrofolate reductase: EG343_17655.
* Dihydrofolate <=> Folate. Dihydrofolate + NADP+ <=> Folate + NADPH + H+ (R02236, EC 1.5.1.3). Catalysed by dihydrofolate reductase: EG343_17655.
* Thiosulfate <=> Sulfite. Thiosulfate + Cyanide ion <=> Sulfite + Thiocyanate (R01931, EC 2.8.1.1). Catalysed by thiosulfate/3-mercaptopyruvate sulfurtransferase: EG343_14510, EG343_21310; thiosulfate sulfurtransferase: EG343_13195, EG343_20280, EG343_21195.
* Adenosine <=> Adenine. Adenosine + Orthophosphate <=> Adenine + alpha-D-Ribose 1-phosphate (R01561, EC 2.4.2.1). Catalysed by purine-nucleoside phosphorylase: EG343_10700; purine-nucleoside phosphorylase: deoD.
* AMP <=> Adenine. AMP + Diphosphate <=> Adenine + 5-Phospho-alpha-D-ribose 1-diphosphate (R00190, EC 2.4.2.7). Catalysed by adenine phosphoribosyltransferase: EG343_14930.
* dATP <=> dADP. dATP + Pyruvate <=> dADP + Phosphoenolpyruvate (R01138, EC 2.7.1.40). Catalysed by pyruvate kinase: pyk.
* dADP <=> dAMP. ATP + dAMP <=> ADP + dADP (R01547, EC 2.7.4.3). Catalysed by adenylate kinase: EG343_19860.
* dAMP <=> Deoxyadenosine. dAMP + H2O <=> Deoxyadenosine + Orthophosphate (R02088, EC 3.1.3.5). Catalysed by 5'-nucleotidase: EG343_09725, EG343_18490; 5'/3'-nucleotidase: surE.
* Deoxyadenosine <=> Deoxyinosine. Deoxyadenosine + H2O <=> Deoxyinosine + Ammonia (R02556, EC 3.5.4.4). Catalysed by adenosine deaminase CECR1: EG343_05910.
* Deoxyadenosine <=> Adenine. Deoxyadenosine + Orthophosphate <=> Adenine + 2-Deoxy-D-ribose 1-phosphate (R02557, EC 2.4.2.1). Catalysed by purine-nucleoside phosphorylase: EG343_10700; purine-nucleoside phosphorylase: deoD.
* dAMP <=> Deoxyadenosine. ATP + Deoxyadenosine <=> ADP + dAMP (R02089, EC 2.7.1.76). Catalysed by deoxyadenosine/deoxycytidine kinase: EG343_04830.
* L-Methionine <=> Methanethiol. L-Methionine + H2O <=> Methanethiol + Ammonia + 2-Oxobutanoate (R00654, EC 4.4.1.11). Catalysed by methionine-gamma-lyase: EG343_22440.
* L-Methionine <=> L-Methionine S-oxide. L-Methionine + Thioredoxin disulfide + H2O <=> L-Methionine S-oxide + Thioredoxin (R02025, EC 1.8.4.14). Catalysed by L-methionine (R)-S-oxide reductase: EG343_21895.
* Cob(I)yrinate a,c diamide <=> Adenosyl cobyrinate a,c diamide. Cob(I)yrinate a,c diamide + ATP <=> Adenosyl cobyrinate a,c diamide + Triphosphate (R05220, EC 2.5.1.17). Catalysed by cob(I)alamin adenosyltransferase: EG343_08275.
* 1-(5'-Phosphoribosyl)-5-amino-4-imidazolecarboxamide <=> 5-Amino-4-imidazolecarboxyamide. 1-(5'-Phosphoribosyl)-5-amino-4-imidazolecarboxamide + Diphosphate <=> 5-Amino-4-imidazolecarboxyamide + 5-Phospho-alpha-D-ribose 1-diphosphate (R04378, EC 2.4.2.7). Catalysed by adenine phosphoribosyltransferase: EG343_14930.
* Hypoxanthine <=> Deoxyinosine. Deoxyinosine + Orthophosphate <=> Hypoxanthine + 2-Deoxy-D-ribose 1-phosphate (R02748, EC 2.4.2.1). Catalysed by purine-nucleoside phosphorylase: EG343_10700; purine-nucleoside phosphorylase: deoD.
* IMP <=> Hypoxanthine. IMP + Diphosphate <=> Hypoxanthine + 5-Phospho-alpha-D-ribose 1-diphosphate (R01132, EC 2.4.2.8). Catalysed by hypoxanthine phosphoribosyltransferase: EG343_19865.
* IMP <=> GMP. IMP + Ammonia + NADP+ <=> GMP + NADPH + H+ (R01134, EC 1.7.1.7). Catalysed by GMP reductase: EG343_14095.
* Dimethylallyl diphosphate <=> tRNA containing 6-isopentenyladenosine. Dimethylallyl diphosphate + tRNA adenine <=> Diphosphate + tRNA containing 6-isopentenyladenosine (R01122, EC 2.5.1.75). Catalysed by tRNA dimethylallyltransferase: miaA (EG343_09540).
* 3-Methyl-2-oxobutanoic acid <=> [Dihydrolipoyllysine-residue (2-methylpropanoyl)transferase] S-(2-methylpropanoyl)dihydrolipoyllysine. 3-Methyl-2-oxobutanoic acid + Enzyme N6-(lipoyl)lysine <=> [Dihydrolipoyllysine-residue (2-methylpropanoyl)transferase] S-(2-methylpropanoyl)dihydrolipoyllysine + CO2 (R01701, EC 1.2.4.4). Catalysed by 2-oxoisovalerate dehydrogenase E1 component: EG343_22455.
* 2-Oxobutanoate <=> 2-(alpha-Hydroxypropyl)thiamine diphosphate. 2-Oxobutanoate + Thiamin diphosphate <=> 2-(alpha-Hydroxypropyl)thiamine diphosphate + CO2 (R10996, EC 1.2.4.4). Catalysed by 2-oxoisovalerate dehydrogenase E1 component: EG343_22455.
* 2-(alpha-Hydroxypropyl)thiamine diphosphate <=> Enzyme N6-(S-propyldihydrolipoyl)lysine. 2-(alpha-Hydroxypropyl)thiamine diphosphate + Enzyme N6-(lipoyl)lysine <=> Enzyme N6-(S-propyldihydrolipoyl)lysine + Thiamin diphosphate (R10997, EC 1.2.4.4). Catalysed by 2-oxoisovalerate dehydrogenase E1 component: EG343_22455.
* (S)-3-Methyl-2-oxopentanoic acid <=> [Dihydrolipoyllysine-residue (2-methylpropanoyl)transferase] S-(2-methylbutanoyl)dihydrolipoyllysine. (S)-3-Methyl-2-oxopentanoic acid + Enzyme N6-(lipoyl)lysine <=> [Dihydrolipoyllysine-residue (2-methylpropanoyl)transferase] S-(2-methylbutanoyl)dihydrolipoyllysine + CO2 (R04225, EC 1.2.4.4). Catalysed by 2-oxoisovalerate dehydrogenase E1 component: EG343_22455.
* D-Fructose 1-phosphate <=> Glycerone phosphate. D-Fructose 1-phosphate <=> Glycerone phosphate + D-Glyceraldehyde (R02568, EC 4.1.2.13). Catalysed by fructose-bisphosphate aldolase, class II: EG343_14360.
* beta-D-Glucose <=> beta-D-Glucose 6-phosphate. ATP + beta-D-Glucose <=> ADP + beta-D-Glucose 6-phosphate (R01600, EC 2.7.1.2). Catalysed by glucokinase: EG343_22035; glucokinase: EG343_13490.
* alpha-D-Glucose <=> Dextrin. Dextrin + H2O <=> D-Glucose + Dextrin (R01791, EC 3.2.1.3). Catalysed by glucan 1,4-alpha-glucosidase: EG343_23475.
* CTP <=> CMP. CTP + H2O <=> CMP + Diphosphate (R00515, EC 3.6.1.-). Catalysed by nucleoside triphosphate pyrophosphatase: maf (EG343_13990).
* CMP <=> Cytidine. CMP + H2O <=> Cytidine + Orthophosphate (R00511, EC 3.1.3.5). Catalysed by 5'-nucleotidase: EG343_09725, EG343_18490; 5'/3'-nucleotidase: surE.
* Cytidine <=> Uridine. Cytidine + H2O <=> Uridine + Ammonia (R01878, EC 3.5.4.5). Catalysed by cytidine deaminase: EG343_07740, EG343_10770.
* CMP <=> Cytidine. ATP + Cytidine <=> ADP + CMP (R00513, EC 2.7.1.48). Catalysed by uridine kinase: EG343_02620.
* CMP <=> Cytidine. UTP + Cytidine <=> UDP + CMP (R00516). Catalysed by uridine kinase: EG343_02620.
* CMP <=> Cytidine. GTP + Cytidine <=> GDP + CMP (R00517, EC 2.7.1.48). Catalysed by uridine kinase: EG343_02620.
* CMP <=> Cytidine. dATP + Cytidine <=> dADP + CMP (R01548). Catalysed by uridine kinase: EG343_02620.
* CMP <=> Cytidine. dGTP + Cytidine <=> dGDP + CMP (R02091). Catalysed by uridine kinase: EG343_02620.
* CMP <=> Cytidine. dCTP + Cytidine <=> dCDP + CMP (R02371). Catalysed by uridine kinase: EG343_02620.
* CMP <=> Cytidine. dUTP + Cytidine <=> dUDP + CMP (R02372). Catalysed by uridine kinase: EG343_02620.
* CDP <=> CMP. ATP + CMP <=> ADP + CDP (R00512, EC 2.7.4.25). Catalysed by CMP/dCMP kinase: EG343_00610.
* dUMP <=> dCMP. dCMP + H2O <=> dUMP + Ammonia (R01663, EC 3.5.4.12). Catalysed by dCMP deaminase: EG343_12595.
* L-Serine <=> Dehydroalanine. L-Serine <=> Dehydroalanine + H2O (R00590, EC 4.3.1.17). Catalysed by L-serine dehydratase: EG343_22070.
* L-Serine <=> L-Cysteine. L-Serine + Hydrogen sulfide <=> L-Cysteine + H2O (R00891, EC 4.2.1.22). Catalysed by cystathionine beta-synthase: EG343_02190, EG343_07530, EG343_20955.
* L-Serine <=> 5,10-Methylenetetrahydromethanopterin. L-Serine + 5,6,7,8-Tetrahydromethanopterin <=> 5,10-Methylenetetrahydromethanopterin + Glycine + H2O (R09099, EC 2.1.2.1). Catalysed by glycine hydroxymethyltransferase: EG343_08555.
* Chitin <=> N-Acetyl-D-glucosamine. Chitin + H2O <=> N-Acetyl-D-glucosamine + Chitin (R01206, EC 3.2.1.14). Catalysed by basic endochitinase B: EG343_23015.
* N-Acetyl-D-glucosamine <=> N-Acetyl-alpha-D-glucosamine 1-phosphate. N-Acetyl-D-glucosamine + ATP <=> N-Acetyl-alpha-D-glucosamine 1-phosphate + ADP (R08968, EC 2.7.1.162, 2.7.1.-). Catalysed by N-acetylmuramate 1-kinase: EG343_15585.
* Chitin <=> Chitobiose. Chitin + H2O <=> Chitobiose + Chitin (R02334, EC 3.2.1.14). Catalysed by basic endochitinase B: EG343_23015.
* Chitobiose <=> N-Acetyl-D-glucosamine. Chitobiose + H2O <=> 2 N-Acetyl-D-glucosamine (R00022, EC 3.2.1.52). Catalysed by beta-N-acetylhexosaminidase: EG343_16945; hexosaminidase: EG343_22780.
* Uroporphyrinogen I <=> Coproporphyrinogen I. Uroporphyrinogen I <=> Coproporphyrinogen I + 4 CO2 (R04972, EC 4.1.1.37). Catalysed by uroporphyrinogen decarboxylase: hemE.
* Protoporphyrin <=> Magnesium protoporphyrin. ATP + Protoporphyrin + Magnesium cation + H2O <=> ADP + Orthophosphate + Magnesium protoporphyrin + 2 H+ (R03877, EC 6.6.1.1). Catalysed by magnesium chelatase subunit I: EG343_17485.
* Hydroxyproline <=> L-1-Pyrroline-3-hydroxy-5-carboxylate. Hydroxyproline + NAD+ <=> L-1-Pyrroline-3-hydroxy-5-carboxylate + NADH + H+ (R03291, EC 1.5.1.2). Catalysed by pyrroline-5-carboxylate reductase: EG343_09330.
* Hydroxyproline <=> L-1-Pyrroline-3-hydroxy-5-carboxylate. Hydroxyproline + NADP+ <=> L-1-Pyrroline-3-hydroxy-5-carboxylate + NADPH + H+ (R03293, EC 1.5.1.2). Catalysed by pyrroline-5-carboxylate reductase: EG343_09330.
* alpha-D-Ribose 1-phosphate <=> D-Ribose 5-phosphate (R01057, EC 5.4.2.2). Catalysed by phosphoglucomutase: EG343_02325.
* UMP <=> UTP. UTP + H2O <=> UMP + Diphosphate (R00662, EC 3.6.1.-). Catalysed by nucleoside triphosphate pyrophosphatase: maf.
* UMP <=> Uridine. UMP + H2O <=> Uridine + Orthophosphate (R00963, EC 3.1.3.5). Catalysed by 5'-nucleotidase: EG343_09725, EG343_18490; 5'/3'-nucleotidase: surE.
* UMP <=> Uracil. UMP + Diphosphate <=> Uracil + 5-Phospho-alpha-D-ribose 1-diphosphate (R00966, EC 2.4.2.9). Catalysed by uracil phosphoribosyltransferase: EG343_09165.
* UMP <=> Uridine. UTP + Uridine <=> UDP + UMP (R00967). Catalysed by uridine kinase: EG343_02620.
* UMP <=> Uridine. GTP + Uridine <=> GDP + UMP (R00968, EC 2.7.1.48). Catalysed by uridine kinase: EG343_02620.
* UMP <=> Uridine. ITP + Uridine <=> IDP + UMP (R00970). Catalysed by uridine kinase: EG343_02620.
* UMP <=> Uridine. dGTP + Uridine <=> dGDP + UMP (R01880). Catalysed by uridine kinase: EG343_02620.
* UMP <=> Uridine. dTTP + Uridine <=> dTDP + UMP (R02097). Catalysed by uridine kinase: EG343_02620.
* UMP <=> Uridine. dCTP + Uridine <=> dCDP + UMP (R02327). Catalysed by uridine kinase: EG343_02620.
* UMP <=> Uridine. dUTP + Uridine <=> dUDP + UMP (R02332). Catalysed by uridine kinase: EG343_02620.
* Thiamin diphosphate <=> Thiamin monophosphate. Thiamin diphosphate + H2O <=> Thiamin monophosphate + Orthophosphate (R00615, EC 3.6.1.-). Catalysed by ribosome biogenesis GTPase / thiamine phosphate phosphatase: rsgA.
* Thiamin diphosphate <=> Thiamin triphosphate. Thiamin diphosphate + ADP <=> Thiamin triphosphate + AMP (R11319, EC 2.7.4.3). Catalysed by adenylate kinase: EG343_19860.
* 1-Phosphatidyl-D-myo-inositol <=> Inositol 1-phosphate. 1-Phosphatidyl-D-myo-inositol + H2O <=> Inositol 1-phosphate + 1,2-Diacyl-sn-glycerol (R03332, EC 3.1.4.3). Catalysed by phospholipase C: EG343_12175.
* Menaquinone <=> Menaquinol. Menaquinone + H+ + NADH <=> Menaquinol + NAD+ (R02964, EC 1.6.5.2). Catalysed by NAD(P)H dehydrogenase (quinone): EG343_00390, EG343_03610, EG343_06640; NAD(P)H dehydrogenase (quinone): EG343_01320.
* 2-Polyprenyl-6-methoxy-1,4-benzoquinone <=> 2-Polyprenyl-3-methyl-6-methoxy-1,4-benzoquinone. 2-Polyprenyl-6-methoxy-1,4-benzoquinone + S-Adenosyl-L-methionine <=> 2-Polyprenyl-3-methyl-6-methoxy-1,4-benzoquinone + S-Adenosyl-L-homocysteine (R08774). Catalysed by demethylmenaquinone methyltransferase / 2-methoxy-6-polyprenyl-1,4-benzoquinol methylase: ubiE.
* Links Ubiquinol and Ubiquinone. 2 Ubiquinol + Oxygen + 4 H+ <=> 2 Ubiquinone + 2 H2O + 4 H+ (R11325, EC 7.1.1.7). Catalysed by cytochrome bd ubiquinol oxidase subunit I: EG343_23140; cytochrome bd ubiquinol oxidase subunit II: EG343_23135.
* meso-2,6-Diaminoheptanedioate <=> UDP-N-acetylmuramoyl-L-alanyl-gamma-D-glutamyl-meso-2,6-diaminopimelate. ATP + UDP-N-acetylmuramoyl-L-alanyl-D-glutamate + meso-2,6-Diaminoheptanedioate <=> ADP + Orthophosphate + UDP-N-acetylmuramoyl-L-alanyl-gamma-D-glutamyl-meso-2,6-diaminopimelate (R02788, EC 6.3.2.13). Catalysed by UDP-N-acetylmuramoyl-L-alanyl-D-glutamate--2,6-diaminopimelate ligase: EG343_13570.
* UDP-N-acetylmuramoyl-L-alanyl-gamma-D-glutamyl-meso-2,6-diaminopimelate <=> UDP-N-acetylmuramoyl-L-alanyl-D-glutamyl-6-carboxy-L-lysyl-D-alanyl-D-alanine. ATP + UDP-N-acetylmuramoyl-L-alanyl-gamma-D-glutamyl-meso-2,6-diaminopimelate + D-Alanyl-D-alanine <=> ADP + Orthophosphate + UDP-N-acetylmuramoyl-L-alanyl-D-glutamyl-6-carboxy-L-lysyl-D-alanyl-D-alanine (R04617, EC 6.3.2.10). Catalysed by Alr-MurF fusion protein: EG343_14065; UDP-N-acetylmuramoyl-tripeptide--D-alanyl-D-alanine ligase: EG343_06920.
* UDP-N-acetylmuramoyl-L-alanyl-D-glutamyl-6-carboxy-L-lysyl-D-alanyl-D-alanine <=> Undecaprenyl-diphospho-N-acetylmuramoyl-L-alanyl-D-glutamyl-meso-2,6-diaminopimeloyl-D-alanyl-D-alanine. UDP-N-acetylmuramoyl-L-alanyl-D-glutamyl-6-carboxy-L-lysyl-D-alanyl-D-alanine + di-trans,poly-cis-Undecaprenyl phosphate <=> UMP + Undecaprenyl-diphospho-N-acetylmuramoyl-L-alanyl-D-glutamyl-meso-2,6-diaminopimeloyl-D-alanyl-D-alanine (R05630, EC 2.7.8.13). Catalysed by phospho-N-acetylmuramoyl-pentapeptide-transferase: EG343_13580.
* Undecaprenyl-diphospho-N-acetylmuramoyl-L-alanyl-D-glutamyl-meso-2,6-diaminopimeloyl-D-alanyl-D-alanine <=> Undecaprenyl-diphospho-N-acetylmuramoyl-(N-acetylglucosamine)-L-alanyl-D-glutamyl-meso-2,6-diaminopimeloyl-D-alanyl-D-alanine. Undecaprenyl-diphospho-N-acetylmuramoyl-L-alanyl-D-glutamyl-meso-2,6-diaminopimeloyl-D-alanyl-D-alanine + UDP-N-acetyl-alpha-D-glucosamine <=> Undecaprenyl-diphospho-N-acetylmuramoyl-(N-acetylglucosamine)-L-alanyl-D-glutamyl-meso-2,6-diaminopimeloyl-D-alanyl-D-alanine + UDP (R05032, EC 2.4.1.227). Catalysed by UDP-N-acetylglucosamine--N-acetylmuramyl-(pentapeptide) pyrophosphoryl-undecaprenol N-acetylglucosamine transferase: murG (EG343_13595).
* alpha,alpha-Trehalose <=> D-Glucose. alpha,alpha-Trehalose + H2O <=> 2 D-Glucose (R00010, EC 3.2.1.28). Catalysed by alpha,alpha-trehalase: EG343_09500.
* Cellobiose <=> D-Glucose. Cellobiose + H2O <=> 2 D-Glucose (R00306, EC 3.2.1.21). Catalysed by beta-glucosidase: bglX, EG343_06255.
* Cellodextrin <=> Cellobiose. Cellodextrin + (n-2) H2O <=> (n-2) D-Glucose + Cellobiose (R02887, EC 3.2.1.21). Catalysed by beta-glucosidase: bglX, EG343_06255.
* beta-D-Glucoside <=> D-Glucose. beta-D-Glucoside + H2O <=> D-Glucose + ROH (R03527, EC 3.2.1.21). Catalysed by beta-glucosidase: bglX, EG343_06255.
* D-Glucuronolactone <=> D-Glucarate. D-Glucuronolactone + NAD+ + 2 H2O <=> D-Glucarate + NADH + H+ (R02957, EC 1.2.1.3). Catalysed by aldehyde dehydrogenase (NAD+): EG343_02765.
* O-Succinyl-L-homoserine <=> L-Homocysteine. O-Succinyl-L-homoserine + Hydrogen sulfide <=> L-Homocysteine + Succinate (R01288, EC 2.5.1.-). Catalysed by O-succinylhomoserine sulfhydrylase: EG343_16770.
* Indole-3-acetaldehyde <=> Indole-3-acetate. Indole-3-acetaldehyde + NAD+ + H2O <=> Indole-3-acetate + NADH + H+ (R02678, EC 1.2.1.3). Catalysed by aldehyde dehydrogenase (NAD+): EG343_02765.
* Phenylacetyl-CoA <=> Phenylacetic acid. Phenylacetyl-CoA + H2O <=> Phenylacetic acid + CoA (R09840, EC 3.1.2.-). Catalysed by acyl-CoA thioesterase: EG343_17155.
* 3-Hydroxyanthranilate <=> Cinnavalininate. 2 3-Hydroxyanthranilate + 4 Oxygen <=> Cinnavalininate + 2 Superoxide + 2 Hydrogen peroxide + 2 H+ (R02670, EC 1.11.1.21, 1.11.1.6). Catalysed by catalase: EG343_12585; catalase-peroxidase: katG.
* Nicotinate D-ribonucleotide <=> Nicotinate. Nicotinate D-ribonucleotide + Diphosphate + ADP + Orthophosphate <=> Nicotinate + 5-Phospho-alpha-D-ribose 1-diphosphate + ATP + H2O + H+ (R01724, EC 6.3.4.21). Catalysed by nicotinate phosphoribosyltransferase: pncB (EG343_16345).
* Nicotinate <=> Nicotinamide. Nicotinamide + H2O <=> Nicotinate + Ammonia (R01268, EC 3.5.1.19). Catalysed by nicotinamidase/pyrazinamidase: EG343_01255.
* Nicotinate D-ribonucleotide <=> Nicotinate D-ribonucleoside. Nicotinate D-ribonucleotide + H2O <=> Nicotinate D-ribonucleoside + Orthophosphate (R03346, EC 3.1.3.5). Catalysed by 5'-nucleotidase: EG343_09725, EG343_18490; 5'/3'-nucleotidase: surE.
* Nicotinate D-ribonucleoside <=> Nicotinate. Nicotinate D-ribonucleoside + Orthophosphate <=> Nicotinate + alpha-D-Ribose 1-phosphate + H+ (R02295, EC 2.4.2.1). Catalysed by purine-nucleoside phosphorylase: EG343_10700; purine-nucleoside phosphorylase: deoD.
* NAD+ <=> NADP+. ATP + NAD+ <=> ADP + NADP+ (R00104, EC 2.7.1.23). Catalysed by NAD+ kinase: EG343_14365.
* NAD+ <=> Nicotinamide. NAD+ + Histone N6-acetyl-L-lysine + H2O <=> Nicotinamide + Histone-L-lysine + O-Acetyl-ADP-ribose + H+ (R10633, EC 2.3.1.286). Catalysed by NAD-dependent protein deacetylase/lipoamidase: EG343_13905.
* NAD+ <=> Nicotinamide. NAD+ + Protein N6-acetyl-L-lysine + H2O <=> Nicotinamide + Protein lysine + O-Acetyl-ADP-ribose + H+ (R10634, EC 2.3.1.286). Catalysed by NAD-dependent protein deacetylase/lipoamidase: EG343_13905.
* dGDP <=> dGTP. dGTP + Pyruvate <=> dGDP + Phosphoenolpyruvate (R01858, EC 2.7.1.40). Catalysed by pyruvate kinase: pyk.
* dGDP <=> dGMP. ATP + dGMP <=> ADP + dGDP (R02090, EC 2.7.4.8). Catalysed by guanylate kinase: EG343_09550.
* dCDP <=> dCMP. ATP + dCMP <=> ADP + dCDP (R01665, EC 2.7.4.25). Catalysed by CMP/dCMP kinase: EG343_00610.
* Links Enzyme N6-(lipoyl)lysine + 4-Methyl-2-oxopentanoate and [Dihydrolipoyllysine-residue (2-methylpropanoyl)transferase] S-(3-methylbutanoyl)dihydrolipoyllysine. 4-Methyl-2-oxopentanoate + Enzyme N6-(lipoyl)lysine <=> [Dihydrolipoyllysine-residue (2-methylpropanoyl)transferase] S-(3-methylbutanoyl)dihydrolipoyllysine + CO2 (R01702, EC 1.2.4.4). Catalysed by 2-oxoisovalerate dehydrogenase E1 component: EG343_22455.
* L-Alanine <=> Pyruvate. L-Alanine + NAD+ + H2O <=> Pyruvate + Ammonia + NADH + H+ (R00396, EC 1.4.1.1). Catalysed by alanine dehydrogenase: EG343_22180.
* L-Alanine <=> D-Alanine (R00401, EC 5.1.1.1). Catalysed by Alr-MurF fusion protein: EG343_14065.
* Indole <=> L-Tryptophan. L-Serine + Indole <=> L-Tryptophan + H2O (R00674, EC 4.2.1.20). Catalysed by tryptophan synthase alpha chain: EG343_23055; tryptophan synthase beta chain: trpB.

Name of this pathway: Metabolic pathways - Chryseobacterium nakagawai
KEGG pathway cnk01100
